Pathway: Microbial metabolism in diverse environments - Litorilituus sediminis (part 1 of 2)
KEGG pathway lsd01120
Organism: Litorilituus sediminis (Prokaryotes > Bacteria > other Gammaproteobacteria > Litorilituus)
Derived from the reference map by orthology, which does not show that the pathway is active here.
Only part of this genome's gene assignments is listed here.
Class: Pathway map

Pentose phosphate pathway (Pentose phosphate cycle) (module M00004, complete in this genome):
1. beta-D-Glucose 6-phosphate <=> D-Glucono-1,5-lactone 6-phosphate. beta-D-Glucose 6-phosphate + NADP+ <=> D-Glucono-1,5-lactone 6-phosphate + NADPH + H+ (R02736, EC 1.1.1.363, 1.1.1.49). Catalysed by glucose-6-phosphate 1-dehydrogenase: zwf (EMK97_01585). Alternatively: beta-D-Glucose 6-phosphate + NAD+ <=> D-Glucono-1,5-lactone 6-phosphate + NADH + H+ (R10907, EC 1.1.1.363). Catalysed by glucose-6-phosphate 1-dehydrogenase: zwf.
2. D-Glucono-1,5-lactone 6-phosphate <=> 6-Phospho-D-gluconate. D-Glucono-1,5-lactone 6-phosphate + H2O <=> 6-Phospho-D-gluconate (R02035, EC 3.1.1.31). Catalysed by 6-phosphogluconolactonase: pgl (EMK97_01590).
3. 6-Phospho-D-gluconate <=> D-Ribulose 5-phosphate. 6-Phospho-D-gluconate + NADP+ <=> D-Ribulose 5-phosphate + CO2 + NADPH + H+ (R01528, EC 1.1.1.44). Catalysed by 6-phosphogluconate dehydrogenase: gndA (EMK97_01925). Alternatively: 6-Phospho-D-gluconate + NAD+ <=> D-Ribulose 5-phosphate + CO2 + NADH + H+ (R10221, EC 1.1.1.343). Catalysed by 6-phosphogluconate dehydrogenase: gndA.
4. D-Ribulose 5-phosphate <=> D-Xylulose 5-phosphate (R01529, EC 5.1.3.1). Catalysed by ribulose-phosphate 3-epimerase: EMK97_09105.
5. From the product of step 3: D-Ribulose 5-phosphate <=> D-Ribose 5-phosphate. D-Ribose 5-phosphate <=> D-Ribulose 5-phosphate (R01056, EC 5.3.1.6). Catalysed by ribose 5-phosphate isomerase A: rpiA (EMK97_05235).
6. D-Ribose 5-phosphate + D-Xylulose 5-phosphate <=> Sedoheptulose 7-phosphate + D-Glyceraldehyde 3-phosphate. Sedoheptulose 7-phosphate + D-Glyceraldehyde 3-phosphate <=> D-Ribose 5-phosphate + D-Xylulose 5-phosphate (R01641, EC 2.2.1.1). Catalysed by transketolase: tkt (EMK97_05735).
7. Sedoheptulose 7-phosphate + D-Glyceraldehyde 3-phosphate <=> D-Erythrose 4-phosphate + D-Fructose 6-phosphate (R08575, EC 2.2.1.2). Catalysed by transaldolase: tal (EMK97_15945).
8. D-Erythrose 4-phosphate + D-Xylulose 5-phosphate <=> D-Fructose 6-phosphate + D-Glyceraldehyde 3-phosphate. D-Fructose 6-phosphate + D-Glyceraldehyde 3-phosphate <=> D-Erythrose 4-phosphate + D-Xylulose 5-phosphate (R01067, EC 2.2.1.1). Catalysed by transketolase: tkt.
9. D-Fructose 6-phosphate <=> alpha-D-Glucose 6-phosphate. alpha-D-Glucose 6-phosphate <=> D-Fructose 6-phosphate (R13199, EC 5.3.1.9). Catalysed by glucose-6-phosphate isomerase: EMK97_05880, EMK97_07170.
10. alpha-D-Glucose 6-phosphate <=> beta-D-Glucose 6-phosphate (R02739, EC 5.1.3.15, 5.3.1.9). Catalysed by glucose-6-phosphate 1-epimerase: EMK97_18075; glucose-6-phosphate isomerase: EMK97_05880, EMK97_07170.

Methylcitrate cycle (module M00982, complete in this genome):
1. Oxaloacetate + Propanoyl-CoA <=> 2-Methylcitrate. 2-Methylcitrate + CoA <=> Propanoyl-CoA + Oxaloacetate + H2O (R00931, EC 2.3.3.5). Catalysed by 2-methylcitrate synthase: EMK97_02590.
2. 2-Methylcitrate <=> 2-Methyl-trans-aconitate. 2-Methylcitrate <=> 2-Methyl-trans-aconitate + H2O (R11263, EC 4.2.1.117). Catalysed by 2-methylcitrate dehydratase (2-methyl-trans-aconitate forming): acnD (EMK97_02585).
3. 2-Methyl-trans-aconitate <=> (Z)-But-2-ene-1,2,3-tricarboxylate (R11264, EC 5.3.3.-). Catalysed by 2-methylaconitate isomerase: prpF (EMK97_02580).
4. (Z)-But-2-ene-1,2,3-tricarboxylate <=> (2S,3R)-3-Hydroxybutane-1,2,3-tricarboxylate. (2S,3R)-3-Hydroxybutane-1,2,3-tricarboxylate <=> (Z)-But-2-ene-1,2,3-tricarboxylate + H2O (R04425, EC 4.2.1.99). Catalysed by aconitate hydratase 2 / 2-methylisocitrate dehydratase: acnB (EMK97_10140), EMK97_10145.
5. (2S,3R)-3-Hydroxybutane-1,2,3-tricarboxylate <=> Succinate. (2S,3R)-3-Hydroxybutane-1,2,3-tricarboxylate <=> Pyruvate + Succinate (R00409, EC 4.1.3.30). Catalysed by isocitrate/methylisocitrate lyase: EMK97_16455; methylisocitrate lyase: prpB (EMK97_02595).
6. Succinate <=> Fumarate. Quinone + Succinate <=> Hydroquinone + Fumarate (R02164, EC 1.3.5.1). Catalysed by succinate dehydrogenase flavoprotein subunit: EMK97_03935; succinate dehydrogenase iron-sulfur subunit: EMK97_03930; succinate dehydrogenase cytochrome b subunit: sdhC (EMK97_03945); succinate dehydrogenase membrane anchor subunit: sdhD (EMK97_03940).
7. Fumarate <=> (S)-Malate. (S)-Malate <=> Fumarate + H2O (R01082, EC 4.2.1.2). Catalysed by fumarate hydratase, class I: EMK97_18200; fumarate hydratase, class II: fumC (EMK97_04065).
8. (S)-Malate <=> Oxaloacetate. (S)-Malate + NAD+ <=> Oxaloacetate + NADH + H+ (R00342, EC 1.1.1.37). Catalysed by malate dehydrogenase: EMK97_15140.

Denitrification, nitrate => nitrogen (module M00529, complete in this genome):
1. Nitrate <=> Nitrite. Nitrite + Acceptor + H2O <=> Nitrate + Reduced acceptor (R00798, EC 1.7.99.-). Catalysed by assimilatory nitrate reductase catalytic subunit: EMK97_16320; nitrate reductase (cytochrome): napA (EMK97_03605).
- Alternative to step 1: Nitrate => Nitrite. 2 Ferrocytochrome + Nitrate <=> 2 Ferricytochrome + Nitrite + H2O (R03071, EC 1.9.6.1). Catalysed by nitrate reductase (cytochrome): napA.
2. Nitrite <=> Nitric oxide. Nitric oxide + H2O + Ferricytochrome c <=> Nitrite + Ferrocytochrome c + H+ (R00783, EC 1.7.2.1). Catalysed by nitrite reductase (NO-forming) / hydroxylamine reductase: EMK97_08035. Alternatively: Nitric oxide + H2O + Oxidized azurin <=> Nitrite + Reduced azurin + H+ (R00785, EC 1.7.2.1). Catalysed by nitrite reductase (NO-forming) / hydroxylamine reductase: EMK97_08035.
3. Nitric oxide <=> Nitrous oxide. 2 Nitric oxide + 2 Ferrocytochrome c + 2 H+ <=> Nitrous oxide + 2 Ferricytochrome c + H2O (R00294, EC 1.7.2.5). Catalysed by nitric oxide reductase subunit B: EMK97_13875.
4. Nitrous oxide <=> Nitrogen. Nitrogen + 2 Ferricytochrome c + H2O <=> Nitrous oxide + 2 Ferrocytochrome c + 2 H+ (R02804, EC 1.7.2.4). Catalysed by nitrous-oxide reductase: EMK97_09960.

Entner-Doudoroff pathway, glucose-6P => glyceraldehyde-3P + pyruvate (module M00008, complete in this genome):
1. beta-D-Glucose 6-phosphate <=> D-Glucono-1,5-lactone 6-phosphate. Reaction R02736 (zwf), as in step 1 of module M00004.
2. D-Glucono-1,5-lactone 6-phosphate <=> 6-Phospho-D-gluconate. Reaction R02035 (pgl), as in step 2 of module M00004.
3. 6-Phospho-D-gluconate <=> 2-Dehydro-3-deoxy-6-phospho-D-gluconate. 6-Phospho-D-gluconate <=> 2-Dehydro-3-deoxy-6-phospho-D-gluconate + H2O (R02036, EC 4.2.1.12). Catalysed by phosphogluconate dehydratase: EMK97_01595.
4. 2-Dehydro-3-deoxy-6-phospho-D-gluconate <=> D-Glyceraldehyde 3-phosphate + Pyruvate (R05605, EC 4.1.2.14). Catalysed by 2-dehydro-3-deoxyphosphogluconate aldolase / (4S)-4-hydroxy-2-oxoglutarate aldolase: EMK97_01600.

Assimilatory sulfate reduction, sulfate => H2S (module M00176, complete in this genome):
1. Sulfate <=> Adenylyl sulfate. ATP + Sulfate <=> Diphosphate + Adenylyl sulfate (R00529, EC 2.7.7.4). Catalysed by sulfate adenylyltransferase subunit 1: cysN (EMK97_00535); sulfate adenylyltransferase subunit 2: cysD (EMK97_00530).
2. Adenylyl sulfate <=> 3'-Phosphoadenylyl sulfate. ATP + Adenylyl sulfate <=> ADP + 3'-Phosphoadenylyl sulfate (R00509, EC 2.7.1.25). Catalysed by adenylylsulfate kinase: cysC (EMK97_00545).
3. 3'-Phosphoadenylyl sulfate <=> Sulfite. Thioredoxin + 3'-Phosphoadenylyl sulfate <=> Thioredoxin disulfide + Sulfite + Adenosine 3',5'-bisphosphate (R02021, EC 1.8.4.8). Catalysed by phosphoadenosine phosphosulfate reductase: EMK97_09570.
4. Sulfite <=> Hydrogen sulfide. Hydrogen sulfide + 3 NADP+ + 3 H2O <=> Sulfite + 3 NADPH + 3 H+ (R00858, EC 1.8.1.2). Catalysed by sulfite reductase (NADPH) flavoprotein alpha-component: EMK97_09580; sulfite reductase (NADPH) hemoprotein beta-component: cysI (EMK97_09575).

Phosphate acetyltransferase-acetate kinase pathway, acetyl-CoA => acetate (module M00579, complete in this genome):
1. Acetyl-CoA <=> Acetyl phosphate. Acetyl-CoA + Orthophosphate <=> CoA + Acetyl phosphate (R00230, EC 2.3.1.8). Catalysed by phosphate acetyltransferase: EMK97_02975.
2. Acetyl phosphate <=> Acetate. ATP + Acetate <=> ADP + Acetyl phosphate (R00315, EC 2.7.2.1). Catalysed by acetate kinase: EMK97_02970.

Reductive pentose phosphate cycle (Calvin cycle) (module M00165, partly present):
1. CO2 + D-Ribulose 1,5-bisphosphate <=> 3-Phospho-D-glycerate. Reaction R00024.
2. 3-Phospho-D-glycerate <=> 3-Phospho-D-glyceroyl phosphate. ATP + 3-Phospho-D-glycerate <=> ADP + 3-Phospho-D-glyceroyl phosphate (R01512, EC 2.7.2.3). Catalysed by phosphoglycerate kinase: EMK97_05745.
3. 3-Phospho-D-glyceroyl phosphate <=> D-Glyceraldehyde 3-phosphate. D-Glyceraldehyde 3-phosphate + Orthophosphate + NAD+ <=> 3-Phospho-D-glyceroyl phosphate + NADH + H+ (R01061, EC 1.2.1.12). Catalysed by glyceraldehyde 3-phosphate dehydrogenase (phosphorylating): gap (EMK97_01920), EMK97_01940.
4. D-Glyceraldehyde 3-phosphate <=> Glycerone phosphate (R01015, EC 5.3.1.1). Catalysed by triosephosphate isomerase (TIM): EMK97_00260.
5. D-Glyceraldehyde 3-phosphate + Glycerone phosphate <=> D-Fructose 1,6-bisphosphate. D-Fructose 1,6-bisphosphate <=> Glycerone phosphate + D-Glyceraldehyde 3-phosphate (R01068, EC 4.1.2.13). Catalysed by fructose-bisphosphate aldolase, class II: EMK97_05750.
6. D-Fructose 1,6-bisphosphate <=> D-Fructose 6-phosphate. D-Fructose 1,6-bisphosphate + H2O <=> D-Fructose 6-phosphate + Orthophosphate (R00762, EC 3.1.3.11). Catalysed by fructose-1,6-bisphosphatase I: EMK97_09530.
7. D-Fructose 6-phosphate + D-Glyceraldehyde 3-phosphate <=> D-Erythrose 4-phosphate + D-Xylulose 5-phosphate. Reaction R01067 (tkt), as in step 8 of module M00004.
8. D-Erythrose 4-phosphate + Glycerone phosphate <=> Sedoheptulose 1,7-bisphosphate. Sedoheptulose 1,7-bisphosphate <=> Glycerone phosphate + D-Erythrose 4-phosphate (R01829, EC 4.1.2.13). Catalysed by fructose-bisphosphate aldolase, class II: EMK97_05750.
9. From the product of step 7: D-Erythrose 4-phosphate + D-Fructose 6-phosphate <=> Sedoheptulose 7-phosphate + D-Glyceraldehyde 3-phosphate. Reaction R08575 (tal), as in step 7 of module M00004.
10. From the product of step 8: Sedoheptulose 1,7-bisphosphate <=> Sedoheptulose 7-phosphate. Reaction R01845.
11. Sedoheptulose 7-phosphate + D-Glyceraldehyde 3-phosphate <=> D-Ribose 5-phosphate + D-Xylulose 5-phosphate. Reaction R01641 (tkt), as in step 6 of module M00004.
12. D-Ribose 5-phosphate <=> D-Ribulose 5-phosphate. Reaction R01056 (rpiA), as in step 5 of module M00004.
13. From the product of step 11: D-Xylulose 5-phosphate <=> D-Ribulose 5-phosphate. Reaction R01529 (EMK97_09105), as in step 4 of module M00004.
14. D-Ribulose 5-phosphate <=> D-Ribulose 1,5-bisphosphate. ATP + D-Ribulose 5-phosphate <=> ADP + D-Ribulose 1,5-bisphosphate (R01523, EC 2.7.1.19). Catalysed by phosphoribulokinase: EMK97_13995.

Reductive citrate cycle (Arnon-Buchanan cycle) (module M00173, partly present):
1. Acetyl-CoA <=> Pyruvate. Reaction R01196 or R10866.
2. Pyruvate <=> Phosphoenolpyruvate. ATP + Pyruvate + H2O <=> AMP + Phosphoenolpyruvate + Orthophosphate (R00199, EC 2.7.9.2). Catalysed by pyruvate, water dikinase: EMK97_02845.
3. Phosphoenolpyruvate <=> Oxaloacetate. Reaction R00345.
4. Oxaloacetate <=> (S)-Malate. Reaction R00342 (EMK97_15140), as in step 8 of module M00982.
5. (S)-Malate <=> Fumarate. Reaction R01082 (EMK97_18200, fumC), as in step 7 of module M00982.
6. Fumarate <=> Succinate. Reaction R02164 (EMK97_03935, EMK97_03930, sdhC, sdhD), as in step 6 of module M00982.
7. Succinate <=> Succinyl-CoA. ATP + Succinate + CoA <=> ADP + Orthophosphate + Succinyl-CoA (R00405, EC 6.2.1.5). Catalysed by succinyl-CoA synthetase alpha subunit: sucD (EMK97_03910); succinyl-CoA synthetase beta subunit: EMK97_03915.
8. Succinyl-CoA <=> 2-Oxoglutarate. Reaction R01197.
9. 2-Oxoglutarate <=> Isocitrate. Isocitrate + NADP+ <=> 2-Oxoglutarate + CO2 + NADPH + H+ (R00267, EC 1.1.1.42). Catalysed by isocitrate dehydrogenase: EMK97_00950, EMK97_00955.
10. Isocitrate <=> cis-Aconitate. Isocitrate <=> cis-Aconitate + H2O (R01900, EC 4.2.1.3). Catalysed by aconitate hydratase 2 / 2-methylisocitrate dehydratase: acnB, EMK97_10145.
11. cis-Aconitate <=> Citrate. Citrate <=> cis-Aconitate + H2O (R01325, EC 4.2.1.3). Catalysed by aconitate hydratase 2 / 2-methylisocitrate dehydratase: acnB, EMK97_10145.
12. Citrate <=> (3S)-Citryl-CoA. Reaction R01322.
13. (3S)-Citryl-CoA <=> Oxaloacetate + Acetyl-CoA. Reaction R00354.

Formaldehyde assimilation, serine pathway (module M00346, partly present):
1. Glycine <=> L-Serine. 5,10-Methylenetetrahydrofolate + Glycine + H2O <=> Tetrahydrofolate + L-Serine (R00945, EC 2.1.2.1). Catalysed by glycine hydroxymethyltransferase: EMK97_07505.
2. L-Serine <=> Hydroxypyruvate. L-Serine + Glyoxylate <=> Hydroxypyruvate + Glycine (R00588, EC 2.6.1.45). Catalysed by alanine-glyoxylate transaminase / serine-glyoxylate transaminase / serine-pyruvate transaminase: EMK97_04085.
3. Hydroxypyruvate <=> D-Glycerate. D-Glycerate + NAD+ <=> Hydroxypyruvate + NADH + H+ (R01388, EC 1.1.1.29). Catalysed by glycerate dehydrogenase: EMK97_08380.
4. D-Glycerate <=> 2-Phospho-D-glycerate. Reaction R08572.
5. 2-Phospho-D-glycerate <=> Phosphoenolpyruvate. 2-Phospho-D-glycerate <=> Phosphoenolpyruvate + H2O (R00658, EC 4.2.1.11). Catalysed by enolase 1/2/3: EMK97_15930.
6. Phosphoenolpyruvate <=> Oxaloacetate. Reaction R00345.
7. Oxaloacetate <=> (S)-Malate. Reaction R00342 (EMK97_15140), as in step 8 of module M00982.
8. (S)-Malate <=> L-Malyl-CoA. Reaction R01256.
9. L-Malyl-CoA <=> Glyoxylate. Reaction R00473.
10. Glyoxylate <=> Glycine. Reaction R00588 (EMK97_04085), as in step 2 of module M00346.

Further reactions:
- Acetyl-CoA <=> Malonyl-CoA. ATP + Acetyl-CoA + HCO3- <=> ADP + Orthophosphate + Malonyl-CoA (R00742, EC 6.4.1.2). Catalysed by acetyl-CoA carboxylase, biotin carboxylase subunit: accC (EMK97_08590); acetyl-CoA carboxylase carboxyl transferase subunit alpha: accA (EMK97_05040); acetyl-CoA carboxylase carboxyl transferase subunit beta: EMK97_17555; acetyl-CoA carboxylase biotin carboxyl carrier protein: EMK97_08585.
- 3-Hydroxypropionyl-CoA <=> Propenoyl-CoA. 3-Hydroxypropionyl-CoA <=> Propenoyl-CoA + H2O (R03045, EC 4.2.1.17). Catalysed by 3-hydroxyacyl-CoA dehydrogenase / enoyl-CoA hydratase / 3-hydroxybutyryl-CoA epimerase: fadJ (EMK97_04405); 3-hydroxyacyl-CoA dehydrogenase / enoyl-CoA hydratase / 3-hydroxybutyryl-CoA epimerase / enoyl-CoA isomerase: fadB (EMK97_09550).
- Propenoyl-CoA <=> Propanoyl-CoA. Propanoyl-CoA + NADP+ <=> Propenoyl-CoA + NADPH + H+ (R00919, EC 1.3.1.-). Catalysed by acrylyl-CoA reductase (NADPH): EMK97_08885.
- Crotonoyl-CoA <=> (S)-3-Hydroxybutanoyl-CoA. (S)-3-Hydroxybutanoyl-CoA <=> Crotonoyl-CoA + H2O (R03026, EC 4.2.1.17). Catalysed by 3-hydroxyacyl-CoA dehydrogenase / enoyl-CoA hydratase / 3-hydroxybutyryl-CoA epimerase: fadJ; 3-hydroxyacyl-CoA dehydrogenase / enoyl-CoA hydratase / 3-hydroxybutyryl-CoA epimerase / enoyl-CoA isomerase: fadB.
- (S)-3-Hydroxybutanoyl-CoA <=> Acetoacetyl-CoA. (S)-3-Hydroxybutanoyl-CoA + NAD+ <=> Acetoacetyl-CoA + NADH + H+ (R01975, EC 1.1.1.35). Catalysed by 3-hydroxyacyl-CoA dehydrogenase / enoyl-CoA hydratase / 3-hydroxybutyryl-CoA epimerase: fadJ; 3-hydroxyacyl-CoA dehydrogenase / enoyl-CoA hydratase / 3-hydroxybutyryl-CoA epimerase / enoyl-CoA isomerase: fadB.
- Acetoacetyl-CoA <=> Acetyl-CoA. 2 Acetyl-CoA <=> CoA + Acetoacetyl-CoA (R00238, EC 2.3.1.16, 2.3.1.9). Catalysed by acetyl-CoA C-acetyltransferase: EMK97_18805; acetyl-CoA acyltransferase: fadI (EMK97_04410), fadA (EMK97_09545).
- Oxaloacetate + Acetyl-CoA <=> Citrate. Citrate + CoA <=> Acetyl-CoA + H2O + Oxaloacetate (R00351, EC 2.3.3.1, 2.3.3.5). Catalysed by citrate synthase: EMK97_03950, EMK97_16475; 2-methylcitrate synthase: EMK97_02590.
- Isocitrate <=> Oxalosuccinate. Isocitrate + NADP+ <=> Oxalosuccinate + NADPH + H+ (R01899, EC 1.1.1.42). Catalysed by isocitrate dehydrogenase: EMK97_00950, EMK97_00955.
- Oxalosuccinate <=> 2-Oxoglutarate. Oxalosuccinate <=> 2-Oxoglutarate + CO2 (R00268, EC 1.1.1.42). Catalysed by isocitrate dehydrogenase: EMK97_00950, EMK97_00955.
- 2-Oxoglutarate <=> L-Glutamate. L-Glutamate + NADP+ + H2O <=> 2-Oxoglutarate + Ammonia + NADPH + H+ (R00248, EC 1.4.1.13). Catalysed by glutamate synthase (NADPH) large chain: EMK97_15180; glutamate synthase (NADPH) small chain: EMK97_15175.
- 5-Oxopentanoate <=> Glutarate. 5-Oxopentanoate + NAD+ + H2O <=> Glutarate + NADH + H+ (R02401, EC 1.2.1.20). Catalysed by succinate-semialdehyde dehydrogenase / glutarate-semialdehyde dehydrogenase: EMK97_08875.
- Glutaryl-CoA <=> Crotonoyl-CoA. Glutaryl-CoA + Electron-transferring flavoprotein <=> Crotonoyl-CoA + Reduced electron-transferring flavoprotein + CO2 (R02488, EC 1.3.8.6). Catalysed by glutaryl-CoA dehydrogenase: EMK97_15565.
- 5-Carboxy-2-pentenoyl-CoA <=> (3S)-3-Hydroxyadipyl-CoA. 5-Carboxy-2-pentenoyl-CoA + H2O <=> (3S)-3-Hydroxyadipyl-CoA (R06942, EC 4.2.1.17). Catalysed by 3-hydroxyacyl-CoA dehydrogenase / enoyl-CoA hydratase / 3-hydroxybutyryl-CoA epimerase: fadJ; 3-hydroxyacyl-CoA dehydrogenase / enoyl-CoA hydratase / 3-hydroxybutyryl-CoA epimerase / enoyl-CoA isomerase: fadB.
- (3S)-3-Hydroxyadipyl-CoA <=> 3-Oxoadipyl-CoA. (3S)-3-Hydroxyadipyl-CoA + NAD+ <=> 3-Oxoadipyl-CoA + NADH + H+ (R06941, EC 1.1.1.35). Catalysed by 3-hydroxyacyl-CoA dehydrogenase / enoyl-CoA hydratase / 3-hydroxybutyryl-CoA epimerase: fadJ; 3-hydroxyacyl-CoA dehydrogenase / enoyl-CoA hydratase / 3-hydroxybutyryl-CoA epimerase / enoyl-CoA isomerase: fadB.
- 3-Oxoadipyl-CoA <=> Succinyl-CoA. Succinyl-CoA + Acetyl-CoA <=> CoA + 3-Oxoadipyl-CoA (R00829, EC 2.3.1.16, 2.3.1.174). Catalysed by acetyl-CoA acyltransferase: fadI, fadA; 3-oxoadipyl-CoA thiolase: pcaF (EMK97_18280).
- Acetate <=> Acetyl-CoA. ATP + Acetate + CoA <=> AMP + Diphosphate + Acetyl-CoA (R00235, EC 6.2.1.1). Catalysed by acetyl-CoA synthetase: acs (EMK97_16250).
- Formate + Tetrahydrofolate <=> 10-Formyltetrahydrofolate. Tetrahydrofolate + Formate + ATP <=> ADP + Orthophosphate + 10-Formyltetrahydrofolate (R00943, EC 6.3.4.3). Catalysed by formate--tetrahydrofolate ligase: EMK97_01110.
- 10-Formyltetrahydrofolate <=> 5,10-Methenyltetrahydrofolate. 5,10-Methenyltetrahydrofolate + H2O <=> 10-Formyltetrahydrofolate + H+ (R01655, EC 3.5.4.9). Catalysed by methylenetetrahydrofolate dehydrogenase (NADP+) / methenyltetrahydrofolate cyclohydrolase: folD (EMK97_17610).
- 5,10-Methenyltetrahydrofolate <=> 5,10-Methylenetetrahydrofolate. 5,10-Methylenetetrahydrofolate + NADP+ <=> 5,10-Methenyltetrahydrofolate + NADPH (R01220, EC 1.5.1.5). Catalysed by methylenetetrahydrofolate dehydrogenase (NADP+) / methenyltetrahydrofolate cyclohydrolase: folD.
- (2R)-3-Sulfolactate <=> 3-Sulfopyruvate. (2R)-3-Sulfolactate + NAD+ <=> 3-Sulfopyruvate + NADH + H+ (R07136, EC 1.1.1.37). Catalysed by malate dehydrogenase: EMK97_15140.
- L-Aspartate <=> 4-Phospho-L-aspartate. ATP + L-Aspartate <=> ADP + 4-Phospho-L-aspartate (R00480, EC 2.7.2.4). Catalysed by aspartate kinase: lysC (EMK97_01390); bifunctional aspartokinase / homoserine dehydrogenase 1: EMK97_08415; bifunctional aspartokinase / homoserine dehydrogenase 2: EMK97_09220.
- 4-Phospho-L-aspartate <=> L-Aspartate 4-semialdehyde. L-Aspartate 4-semialdehyde + Orthophosphate + NADP+ <=> 4-Phospho-L-aspartate + NADPH + H+ (R02291, EC 1.2.1.11). Catalysed by aspartate-semialdehyde dehydrogenase: EMK97_17540.
- 5-Carboxymethyl-2-hydroxymuconate <=> 5-Carboxy-2-oxohept-3-enedioate (R04379, EC 5.3.3.10). Catalysed by 5-carboxymethyl-2-hydroxymuconate isomerase: EMK97_02745.
- 3-Oxopropanoate <=> Acetyl-CoA. 3-Oxopropanoate + CoA + NAD+ <=> Acetyl-CoA + CO2 + NADH + H+ (R00705, EC 1.2.1.18, 1.2.1.27). Catalysed by malonate-semialdehyde dehydrogenase (acetylating) / methylmalonate-semialdehyde dehydrogenase: EMK97_05250.
- 3-Oxopropanoate <=> Acetyl-CoA. 3-Oxopropanoate + CoA + NADP+ <=> Acetyl-CoA + CO2 + NADPH + H+ (R00706, EC 1.2.1.18). Catalysed by malonate-semialdehyde dehydrogenase (acetylating) / methylmalonate-semialdehyde dehydrogenase: EMK97_05250.
- D-Fructose 6-phosphate <=> D-Fructose 1,6-bisphosphate. ATP + D-Fructose 6-phosphate <=> ADP + D-Fructose 1,6-bisphosphate (R00756, EC 2.7.1.11). Catalysed by 6-phosphofructokinase 1: EMK97_15530.
- Oxaloacetate <=> Phosphoenolpyruvate. ATP + Oxaloacetate <=> ADP + Phosphoenolpyruvate + CO2 (R00341, EC 4.1.1.49). Catalysed by phosphoenolpyruvate carboxykinase (ATP): pckA (EMK97_09440).
- (S)-Malate <=> Pyruvate + CO2. (S)-Malate + NADP+ <=> Pyruvate + CO2 + NADPH + H+ (R00216, EC 1.1.1.40). Catalysed by malate dehydrogenase (oxaloacetate-decarboxylating)(NADP+): EMK97_12910.
- 3-(Methylthio)propanoyl-CoA <=> 3-(Methylthio)acryloyl-CoA. 3-(Methylthio)propanoyl-CoA + Acceptor <=> 3-(Methylthio)acryloyl-CoA + Reduced acceptor (R11130, EC 1.3.99.41). Catalysed by 3-(methylsulfanyl)propanoyl-CoA dehydrogenase: EMK97_00740, EMK97_06295, EMK97_14105.
